One subsystem of Lactobacillus rhamnosus strain Lrh20 (Tjmoutinho/Lactobacillus), a genome-scale metabolic model of Lacticaseibacillus rhamnosus: 7 reactions and 5 genes.
The model file names no subsystems; reactions are grouped by the subsystem or pathway that their identifiers have in BiGG, VMH, KEGG or MetaCyc, so a group may be only a fragment of its pathway.

reaction | equation | compartment | EC | gene rule | PMID
UDP-N-acetylmuramoyl-L-alanyl-D-glutamate:L-lysine gamma-ligase (ADP-forming) | ATP + L-Lysine + UDP-N-acetylmuramoyl-L-alanyl-D-glutamate <=> ADP + Phosphate + H+ + UDP-N-acetylmuramoyl-L-alanyl-D-glutamyl-L-lysine | cytosol | 6.3.2.7 | 47715_._145_._peg_._613 | -
Undecaprenyl-diphosphate phosphohydrolase | H2O + Bactoprenyl diphosphate => Phosphate + 2 H+ + Undecaprenylphosphate | cytosol | 3.6.1.27 | 47715_._145_._peg_._1136 | -
UDPMurAc(oyl-L-Ala-D-gamma-Glu-L-Lys-D-Ala-D-Ala):undecaprenyl-phosphate phospho-N-acetylmuramoyl-pentapeptide-transferase | Undecaprenylphosphate + UDPMurAc(oyl-L-Ala-D-gamma-Glu-L-Lys-D-Ala-D-Ala) <=> UMP + MurAc(oyl-L-Ala-D-gamma-Glu-L-Lys-D-Ala-D-Ala)-diphospho- undecaprenol | cytosol | 2.7.8.13 | 47715_._145_._peg_._282 | -
UDP-N-acetylmuramoyl-L-alanyl-gamma-D-glutamyl-meso-2,6-diaminopimeloyl-D-alanyl-D-alanine:undecaprenyl-phosphate phospho-N-acetylmuramoyl-pentapeptide-transferase | Undecaprenylphosphate + UDP-N-acetylmuramoyl-L-alanyl-D-glutamyl-6-carboxy-L-lysyl-D-alanyl- D-alanine <=> UMP + Undecaprenyl-diphospho-N-acetylmuramoyl-L-alanyl-D-glutamyl-meso-2-6-diaminopimeloyl-D-alanyl-D-alanine | cytosol | 2.7.8.13 | 47715_._145_._peg_._282 | -
UDP-N-acetyl-D-glucosamine:undecaprenyl-diphospho-N-acetylmuramoyl-L-alanyl-gamma-D-glutamyl-meso-2,6-diaminopimeloyl-D-alanyl-D-alanine 4-beta-N-acetylglucosaminlytransferase | UDP-N-acetylglucosamine + Undecaprenyl-diphospho-N-acetylmuramoyl-L-alanyl-D-glutamyl-meso-2-6-diaminopimeloyl-D-alanyl-D-alanine <=> UDP + Undecaprenyl-diphospho-N-acetylmuramoyl--N-acetylglucosamine-L-ala-D-glu-meso-2-6-diaminopimeloyl-D-ala-D-ala | cytosol | 2.4.1.227 | 47715_._145_._peg_._284 | -
UDP-N-acetyl-D-glucosamine:N-acetyl-alpha-D-muramyl(oyl-L-Ala-gamma-D-Glu-L-Lys-D-Ala-D-Ala)-diphosphoundecaprenol 4-beta-N-acetylglucosaminlytransferase | UDP-N-acetylglucosamine + MurAc(oyl-L-Ala-D-gamma-Glu-L-Lys-D-Ala-D-Ala)-diphospho- undecaprenol <=> UDP + Undecaprenyl-diphospho-N-acetylmuramoyl-(N-acetylglucosamine)-L-alanyl-gamma-D-glutamyl-L-lysyl-D-alanyl-D-alanine | cytosol | 2.4.1.227 | 47715_._145_._peg_._284 | -
Undecaprenyl-diphospho-N-acetylmuramoyl-(N-acetylglucosamine)-L-alanyl-gamma-D-glutamyl-L-lysyl-D-alanyl-D-alanine:ammonia ligase (ADP-forming) | ATP + NH3 + Undecaprenyl-diphospho-N-acetylmuramoyl-(N-acetylglucosamine)-L-alanyl-gamma-D-glutamyl-L-lysyl-D-alanyl-D-alanine => ADP + Phosphate + H+ + Undecaprenyl-diphospho-N-acetylmuramoyl-(N-acetylglucosamine)-L-alanyl-D-isoglutaminyl-L-lysyl-D-alanyl-D-alanine | cytosol | 6.3.5.- | 47715_._145_._peg_._1507 | -

Genes: 47715_._145_._peg_._284, 47715_._145_._peg_._282, 47715_._145_._peg_._613, 47715_._145_._peg_._1507, 47715_._145_._peg_._1136

Subsystem: Peptidoglycan biosynthesis